One subsystem of Path2Models BMID000000141708, a genome-scale metabolic model of Thermincola potens (strain JR): 25 reactions and 17 genes.
The model assigns no subsystems; reactions are grouped by the KEGG pathway of their KEGG reaction, so a group may be only a fragment of its pathway. Arrows are two-way because the pipeline did not curate directions.

1. 2-polyprenylphenol,NADPH:oxygen oxidoreductase (6-hydroxylating)
   H2O + NADP(+) + 2-Polyprenyl-6-hydroxyphenol <=> H(+) + dioxygen + 2-Polyprenylphenol + NADPH  (intracellular)
   Genes: TherJR_0922 or TherJR_2933

2. 4-hydroxy-3-polyprenylbenzoate carboxy-lyase, EC 4.1.1.-
   H(+) + 4-Hydroxy-3-polyprenylbenzoate <=> CO(2) + 2-Polyprenylphenol  (intracellular)
   Genes: TherJR_0050

3. 3-octaprenyl-4-hydroxybenzoate carboxy-lyase, EC 4.1.1.-
   H(+) + 4-hydroxy-3-octaprenylbenzoate <=> CO(2) + 2-octaprenylphenol  (intracellular)
   Genes: TherJR_0050 or MetaCyc_GHIM_57_MONOMER or MetaCyc_GHIM_2551_MONOMER

4. R04987, EC 1.14.13.-
   3-(all-trans-octaprenyl)benzene-1,2-diol + H2O + NADP(+) <=> H(+) + 2-octaprenylphenol + dioxygen + NADPH  (intracellular)
   Genes: TherJR_0922 or TherJR_2933 or MetaCyc_GHIM_947_MONOMER

5. 2-succinyl-5-enolpyruvyl-6-hydroxy-3-cyclohexene-1-carboxylate synthase, EC 2.2.1.9
   H(+) + 2-oxoglutarate + isochorismate(2-) <=> CO(2) + 2-succinyl-5-enolpyruvyl-6-hydroxy-3-cyclohexene-1-carboxylate  (intracellular)

6. 2-succinyl-6-hydroxy-2,4-cyclohexadiene-1-carboxylate synthase, EC 4.2.99.20
   (1R,6R)-2-(3-carboxylatopropanoyl)-6-hydroxycyclohexa-2,4-diene-1-carboxylate + pyruvate <=> 2-succinyl-5-enolpyruvyl-6-hydroxy-3-cyclohexene-1-carboxylate  (intracellular)

7. R06859, EC 2.1.1.163
   H(+) + Phylloquinone + S-adenosyl-L-homocysteine <=> S-adenosyl-L-methionine + demethylphylloquinone  (intracellular)
   Genes: TherJR_2068

8. S-adenosyl-L-methione:demethylmenaquinone methyltransferase, EC 2.1.1.163
   H(+) + S-adenosyl-L-homocysteine + Menaquinone <=> S-adenosyl-L-methionine + 2-Demethylmenaquinone  (intracellular)
   Genes: TherJR_2068

9. R08774, EC 2.1.1.201
   S-adenosyl-L-homocysteine + 2-Polyprenyl-3-methyl-6-methoxy-1,4-benzoquinone <=> S-adenosyl-L-methionine + 2-Polyprenyl-6-methoxy-1,4-benzoquinone  (intracellular)
   Genes: TherJR_2068

10. methyltransferase, EC 2.1.1.163, 2.1.1.201
   H(+) + S-adenosyl-L-homocysteine + 2-Octaprenyl-3-methyl-6-methoxy-1,4-benzoquinone <=> S-adenosyl-L-methionine + 6-methoxy-2-octaprenyl-1,4-benzoquinone  (intracellular)
   Genes: TherJR_2068

11. S-adenosyl-L-methionine:3-(all-trans-octaprenyl)benzene-1,2-diol 2-O-methyltransferase, EC 2.1.1.222, 2.1.1.64
   H(+) + 2-methoxy-6-(all-trans-octaprenyl)phenol + S-adenosyl-L-homocysteine <=> S-adenosyl-L-methionine + 3-(all-trans-octaprenyl)benzene-1,2-diol  (intracellular)
   Genes: MetaCyc_GHIM_603_MONOMER

12. NADH:menaquinone oxidoreductase, EC 1.6.5.2
   H(+) + NADH(2-) + Menaquinone <=> NAD(+) + Menaquinol  (intracellular)
   Genes: TherJR_1268

13. NADH:phylloquinone oxidoreductase, EC 1.6.5.2
   H(+) + NADH(2-) + Phylloquinone <=> phyllohydroquinone + NAD(+)  (intracellular)
   Genes: TherJR_1268

14. L-tyrosine:2-oxoglutarate aminotransferase, EC 2.6.1.1, 2.6.1.5, 2.6.1.57, 2.6.1.9
   2-oxoglutarate + L-tyrosine zwitterion <=> 3-(4-hydroxyphenyl)pyruvate + L-glutamate  (intracellular)
   Genes: TherJR_2387 or TherJR_0837

15. 1,4-dihydroxy-2-naphthoyl-CoA hydrolase, EC 3.1.2.28
   H2O + 1,4-dihydroxy-2-naphthoyl-CoA(4-) <=> H(+) + CoA + 1,4-dihydroxy-2-naphthoate  (intracellular)

16. 4-(2-carboxyphenyl)-4-oxobutanoyl-CoA dehydratase (cyclizing), EC 4.1.3.36
   H2O + 1,4-dihydroxy-2-naphthoyl-CoA(4-) <=> H(+) + 4-(2'-carboxyphenyl)-4-oxobutyryl-CoA  (intracellular)

17. O-Succinylbenzoate:CoA ligase (AMP-forming), EC 6.2.1.26
   diphosphate(3-) + AMP + 4-(2'-carboxyphenyl)-4-oxobutyryl-CoA <=> CoA + 2-succinatobenzoate + ATP  (intracellular)
   Genes: MetaCyc_GHIM_2758_MONOMER

18. (1R,6R)-6-hydroxy-2-succinylcyclohexa-2,4-diene-1-carboxylate hydrolyase (2-succinylbenzoate-forming), EC 4.2.1.113
   2-succinatobenzoate + H2O <=> (1R,6R)-2-(3-carboxylatopropanoyl)-6-hydroxycyclohexa-2,4-diene-1-carboxylate  (intracellular)

19. chorismate hydroxymutase, EC 5.4.4.2, 5.4.99.6
   chorismate(2-) <=> isochorismate(2-)  (intracellular)
   Genes: MetaCyc_GHIM_1648_MONOMER

20. futalosine ribohydrolase, EC 3.2.2.26
   H2O + futalosine <=> hypoxanthine + dehypoxanthine futalosinate  (intracellular)
   Genes: MetaCyc_GHIM_153_MONOMER

21. R08588, EC 1.21.-.-
   2 H(+) + cyclic dehypoxanthinylfutalosinate <=> dehypoxanthine futalosinate  (intracellular)
   Genes: MetaCyc_GHIM_1811_MONOMER

22. Polyisopentenylpyrolinate:4-hydroxybenzoate nonaprenyltransferase, EC 2.5.1.-, 2.5.1.39
   H(+) + diphosphate(3-) + 4-Hydroxy-3-polyprenylbenzoate <=> 4-hydroxybenzoate + all-trans-Polyprenyl diphosphate  (intracellular)
   Genes: TherJR_1773

23. all-trans-octaprenyl-diphosphate:4-hydroxybenzoate 3-octaprenyltransferase, EC 2.5.1.-, 2.5.1.39
   4-hydroxybenzoate + all-trans-Octaprenyl diphosphate <=> diphosphate(3-) + 4-hydroxy-3-octaprenylbenzoate  (intracellular)
   Genes: TherJR_1773 or MetaCyc_GHIM_2903_MONOMER

24. R05616, EC 2.5.1.-, 2.5.1.39
   all-trans-Hexaprenyl diphosphate + 4-hydroxybenzoate <=> diphosphate(3-) + 3-hexaprenyl-4-hydroxybenzoate  (intracellular)

25. solanesyl-diphosphate:4-hydroxybenzoate nonaprenyltransferase, EC 2.5.1.39
   H(+) + diphosphate(3-) + nonaprenyl-4-hydroxybenzoate <=> 4-hydroxybenzoate + Solanesyl diphosphate  (intracellular)

Genes: TherJR_0922, TherJR_2933, MetaCyc_GHIM_947_MONOMER, TherJR_0050, MetaCyc_GHIM_57_MONOMER, MetaCyc_GHIM_2551_MONOMER, TherJR_1773, MetaCyc_GHIM_2903_MONOMER, TherJR_2068, TherJR_1268, TherJR_2387, TherJR_0837, MetaCyc_GHIM_603_MONOMER, MetaCyc_GHIM_2758_MONOMER, MetaCyc_GHIM_1648_MONOMER, MetaCyc_GHIM_153_MONOMER, MetaCyc_GHIM_1811_MONOMER

Subsystem: Ubiquinone and other terpenoid-quinone biosynthesis